One subsystem of Pseudomonas_aeruginosa_BLD16_1_SEED_model (liaochen1988/Source_code_for_Pseudomonas_Metabolomics_Paper), a genome-scale metabolic model of Pseudomonas aeruginosa: 15 reactions and 19 genes.
The model file names no subsystems; reactions are grouped by the subsystem or pathway that their identifiers have in BiGG, VMH, KEGG or MetaCyc, so a group may be only a fragment of its pathway.

reaction | equation | compartment | EC | gene rule | PMID
(S)-lactaldehyde:NAD+ oxidoreductase | H2O + NAD + L-Lactaldehyde <=> NADH + 2 H+ + L-Lactate | cytosol_0 | 1.2.1.-, 1.2.1.21, 1.2.1.22 | fig|287.6642.peg.4739 | -
(S)-Lactate:ferricytochrome-c 2-oxidoreductase | 2 Cytochrome c3+ + L-Lactate <=> Pyruvate + 2 H+ + 2 Cytochrome c2+ | cytosol_0 | 1.1.2.3 | fig|287.6642.peg.5678 or fig|287.6642.peg.3161 | -
Lactate ferricytochrome c 2 oxidoreductase | 2 Cytochrome c3+ + D-Lactate <=> Pyruvate + 2 H+ + 2 Cytochrome c2+ | cytosol_0 | 1.1.2.4 | fig|287.6642.peg.2370 or fig|287.6642.peg.4839 | -
Pyruvaldehyde:NAD+ oxidoreductase | H2O + NAD + 2-Oxopropanal <=> NADH + Pyruvate + 2 H+ | cytosol_0 | 1.2.1.22, 1.2.1.23, 1.2.1.3 | fig|287.6642.peg.3387 or fig|287.6642.peg.4496 | -
ATP:pyruvate,water phosphotransferase | H2O + ATP + Pyruvate => Phosphate + AMP + Phosphoenolpyruvate + 3 H+ | cytosol_0 | 2.7.9.2 | fig|287.6642.peg.3957 | -
phosphate oxaloacetate carboxy lyase adding phosphatephosphoenolpyruvate forming | Phosphate + Oxaloacetate + H+ <=> H2O + CO2 + Phosphoenolpyruvate | cytosol_0 | 4.1.1.31 | fig|287.6642.peg.1394 | -
Lactate NAD oxidoreductase | NAD + D-Lactate <=> NADH + Pyruvate + H+ | cytosol_0 | 1.1.1.28 | (fig|287.6642.peg.4839 or fig|287.6642.peg.2370) or (fig|287.6642.peg.4839 or fig|287.6642.peg.2370) | -
Lactaldehyde NAD 2 oxidoreductase | H2O + NAD + D-Lactaldehyde <=> NADH + 2 H+ + D-Lactate | cytosol_0 | 1.2.1.23 | fig|287.6642.peg.4496 or fig|287.6642.peg.3387 | -
diphosphate acetate phosphotransferase | PPi + Acetate <=> Phosphate + Acetylphosphate | cytosol_0 | 2.7.2.12 | fig|287.6642.peg.6168 | -
S Lactoylglutathione hydrolase | H2O + (R)-S-Lactoylglutathione => GSH + H+ + D-Lactate | cytosol_0 | 3.1.2.6 | fig|287.6642.peg.3815 | -
S Lactoylglutathione methylglyoxal lyase isomerizing | (R)-S-Lactoylglutathione <=> GSH + 2-Oxopropanal | cytosol_0 | 4.4.1.5 | fig|287.6642.peg.5104 or fig|287.6642.peg.1565 or fig|287.6642.peg.6050 | -
acetyl CoA glyoxylate C acetyltransferase thioester hydrolysing carboxymethyl forming | H2O + Acetyl-CoA + Glyoxalate => CoA + H+ + L-Malate | cytosol_0 | 2.3.3.9, 4.1.3.2 | fig|287.6642.peg.551 | -
(S)-Malate:(acceptor) oxidoreductase | FAD + H+ + L-Malate <=> Oxaloacetate + FADH2 | cytosol_0 | 1.1.5.4 | fig|287.6642.peg.5531 or fig|287.6642.peg.1636 | -
S malate NAD oxidoreductase decarboxylating | NAD + L-Malate => NADH + CO2 + Pyruvate | cytosol_0 | 1.1.1.38, 1.1.1.39 | fig|287.6642.peg.1616 | -
(S)-Malate:NADP+ oxidoreductase(oxaloacetate-decarboxylating) | NADP + L-Malate => NADPH + CO2 + Pyruvate | cytosol_0 | 1.1.1.40 | fig|287.6642.peg.5968 | -

Genes: fig|287.6642.peg.5531, fig|287.6642.peg.1636, fig|287.6642.peg.2370, fig|287.6642.peg.4839, fig|287.6642.peg.3387, fig|287.6642.peg.4496, fig|287.6642.peg.3957, fig|287.6642.peg.1394, fig|287.6642.peg.5678, fig|287.6642.peg.3161, fig|287.6642.peg.4739, fig|287.6642.peg.1616, fig|287.6642.peg.6168, fig|287.6642.peg.5968, fig|287.6642.peg.3815, fig|287.6642.peg.551, fig|287.6642.peg.5104, fig|287.6642.peg.1565, fig|287.6642.peg.6050

Subsystem: Pyruvate metabolism